Path2Models BMID000000142428: Aflatoxin biosynthesis
Organism: Acinetobacter baumannii (strain TCDC-AB0715)
1 reaction and 5 genes.
The model assigns no subsystems; reactions are grouped by the KEGG pathway of their KEGG reaction, so a group may be only a fragment of its pathway. Arrows are two-way because the pipeline did not curate directions.

reaction | equation | compartment | EC | gene rule | PMID
Acetyl-CoA:carbon-dioxide ligase (ADP-forming) | H(+) + malonyl-CoA(5-) + ADP + phosphate ⇌ acetyl-CoA(4-) + ATP + bicarbonate | intracellular | 6.4.1.2 | ABTW07_0641 or ABTW07_2340 or ABTW07_2341 or ABTW07_3336 or ABTW07_1447 | -

Genes: ABTW07_0641, ABTW07_2340, ABTW07_2341, ABTW07_3336, ABTW07_1447